One subsystem of AGORA2 Escherichia coli Nissle 1917, a genome-scale metabolic model of Escherichia coli Nissle 1917, version 2.01: 1137 reactions (part 3 of 5).

446. Dextrorphan O-Glucuronide diffusion extracellular to periplasm
   Dextrorphan O-Glucuronide [extracellular space] ⇌ Dextrorphan O-Glucuronide [periplasm]

447. Glucuronate transport in via proton symport Dextrorphan O-Glucuronide, periplasmatic
   Dextrorphan O-Glucuronide [periplasm] + H+ [periplasm] → Dextrorphan O-Glucuronide [cytosol] + H+ [cytosol]

448. beta-glucuronidase reaction product export Dextrorphan, periplasmatic
   Dextrorphan [cytosol] → Dextrorphan [periplasm]

449. Dextrorphan diffusion extracellular to periplasm
   Dextrorphan [extracellular space] ⇌ Dextrorphan [periplasm]

450. Efavirenz Glucuronide diffusion extracellular to periplasm
   Efavirenz Glucuronide [extracellular space] ⇌ Efavirenz Glucuronide [periplasm]

451. Glucuronate transport in via proton symport Efavirenz Glucuronide, periplasmatic
   Efavirenz Glucuronide [periplasm] + H+ [periplasm] → Efavirenz Glucuronide [cytosol] + H+ [cytosol]

452. beta-glucuronidase reaction product export Efavirenz, periplasmatic
   Efavirenz [cytosol] → Efavirenz [periplasm]

453. Efavirenz diffusion extracellular to periplasm
   Efavirenz [extracellular space] ⇌ Efavirenz [periplasm]

454. Eltrombopag Glucuronide (M2) diffusion extracellular to periplasm
   Eltrombopag Glucuronide (M2) [extracellular space] ⇌ Eltrombopag Glucuronide (M2) [periplasm]

455. Glucuronate transport in via proton symport Eltrombopag Glucuronide (M2), periplasmatic
   Eltrombopag Glucuronide (M2) [periplasm] + H+ [periplasm] → Eltrombopag Glucuronide (M2) [cytosol] + H+ [cytosol]

456. Eltrombopag M3 (Glucuronide Conjugate) diffusion extracellular to periplasm
   Eltrombopag M3 (Glucuronide Conjugate) [extracellular space] ⇌ Eltrombopag M3 (Glucuronide Conjugate) [periplasm]

457. Glucuronate transport in via proton symport Eltrombopag M3 (Glucuronide Conjugate), periplasmatic
   Eltrombopag M3 (Glucuronide Conjugate) [periplasm] + H+ [periplasm] → Eltrombopag M3 (Glucuronide Conjugate) [cytosol] + H+ [cytosol]

458. Eltrombopag M4 (Glucuronide Conjugate) diffusion extracellular to periplasm
   Eltrombopag M4 (Glucuronide Conjugate) [extracellular space] ⇌ Eltrombopag M4 (Glucuronide Conjugate) [periplasm]

459. Glucuronate transport in via proton symport Eltrombopag M4 (Glucuronide Conjugate), periplasmatic
   Eltrombopag M4 (Glucuronide Conjugate) [periplasm] + H+ [periplasm] → Eltrombopag M4 (Glucuronide Conjugate) [cytosol] + H+ [cytosol]

460. beta-glucuronidase reaction product export Eltrombopag, periplasmatic
   Eltrombopag [cytosol] → Eltrombopag [periplasm]

461. Eltrombopag diffusion extracellular to periplasm
   Eltrombopag [extracellular space] ⇌ Eltrombopag [periplasm]

462. 17beta-estradiol 3-glucosiduronic acid diffusion extracellular to periplasm
   17beta-estradiol 3-glucosiduronic acid [extracellular space] ⇌ 17beta-estradiol 3-glucosiduronic acid [periplasm]

463. Glucuronate transport in via proton symport estradiol-17-glucuronide, periplasmatic
   17beta-estradiol 3-glucosiduronic acid [periplasm] + H+ [periplasm] → 17beta-estradiol 3-glucosiduronic acid [cytosol] + H+ [cytosol]

464. beta-glucuronidase reaction product export estradiol, periplasmatic
   Estradiol c [cytosol] → Estradiol c [periplasm]

465. estradiol diffusion extracellular to periplasm
   Estradiol c [extracellular space] ⇌ Estradiol c [periplasm]

466. 16-Glucuronide-estriol diffusion extracellular to periplasm
   16-Glucuronide-estriol [extracellular space] ⇌ 16-Glucuronide-estriol [periplasm]

467. Glucuronate transport in via proton symport estriol-16-glucuronide, periplasmatic
   16-Glucuronide-estriol [periplasm] + H+ [periplasm] → 16-Glucuronide-estriol [cytosol] + H+ [cytosol]

468. beta-glucuronidase reaction product export estriol, periplasmatic
   Estriol c [cytosol] → Estriol c [periplasm]

469. estriol diffusion extracellular to periplasm
   Estriol c [extracellular space] ⇌ Estriol c [periplasm]

470. estrone 3-glucosiduronic acid diffusion extracellular to periplasm
   estrone 3-glucosiduronic acid [extracellular space] ⇌ estrone 3-glucosiduronic acid [periplasm]

471. Glucuronate transport in via proton symport Estrone-3-glucuronide, periplasmatic
   estrone 3-glucosiduronic acid [periplasm] + H+ [periplasm] → estrone 3-glucosiduronic acid [cytosol] + H+ [cytosol]

472. estrone diffusion extracellular to periplasm
   Estrone cytosol [extracellular space] ⇌ Estrone cytosol [periplasm]

473. beta-glucuronidase reaction product export estrone, periplasmatic
   Estrone cytosol [cytosol] → Estrone cytosol [periplasm]

474. etha[c] diffusion extracellular to periplasm
   Ethanolamine [extracellular space] ⇌ Ethanolamine [periplasm]

475. Ethanolamine transport in via proton symport, periplasmatic
   Ethanolamine [periplasm] + H+ [periplasm] → Ethanolamine [cytosol] + H+ [cytosol]

476. ethanesulfonate diffusion extracellular to periplasm
   ethanesulfonate [extracellular space] ⇌ ethanesulfonate [periplasm]

477. ethanesulfonate transport via ABC system, periplasmatic
   ATP [cytosol] + ethanesulfonate [periplasm] + H2O [cytosol] → ADP [cytosol] + ethanesulfonate [cytosol] + H+ [cytosol] + phosphate [cytosol]

478. ethanol diffusion extracellular to periplasm
   Ethanol [extracellular space] ⇌ Ethanol [periplasm]

479. ethanol reversible transport via proton symport, periplasmatic
   Ethanol [periplasm] + H+ [periplasm] ⇌ Ethanol [cytosol] + H+ [cytosol]

480. Ezetimibe Glucuronide diffusion extracellular to periplasm
   Ezetimibe Glucuronide [extracellular space] ⇌ Ezetimibe Glucuronide [periplasm]

481. Glucuronate transport in via proton symport Ezetimibe Glucuronide, periplasmatic
   Ezetimibe Glucuronide [periplasm] + H+ [periplasm] → Ezetimibe Glucuronide [cytosol] + H+ [cytosol]

482. beta-glucuronidase reaction product export Ezetimibe, periplasmatic
   Ezetimibe [cytosol] → Ezetimibe [periplasm]

483. Ezetimibe diffusion extracellular to periplasm
   Ezetimibe [extracellular space] ⇌ Ezetimibe [periplasm]

484. formaldehyde diffusion extracellular to periplasm
   formaldehyde [extracellular space] ⇌ formaldehyde [periplasm]

485. Free Diffusion, periplasmatic
   formaldehyde [periplasm] ⇌ formaldehyde [cytosol]

486. 5-Fluorocytosine diffusion extracellular to periplasm
   5-Fluorocytosine [extracellular space] ⇌ 5-Fluorocytosine [periplasm]

487. 5-fluorocytosine transport via Faciliated Diffusion, periplasmatic
   5-Fluorocytosine [periplasm] ⇌ 5-Fluorocytosine [cytosol]

488. Fe2+ diffusion extracellular to periplasm
   Fe2+ [extracellular space] ⇌ Fe2+ [periplasm]

489. iron (II) transport via ABC system, periplasmatic
   ATP [cytosol] + Fe2+ [periplasm] + H2O [cytosol] → ADP [cytosol] + Fe2+ [cytosol] + H+ [cytosol] + phosphate [cytosol]

490. Fe3+ diffusion extracellular to periplasm
   Fe3+ [extracellular space] ⇌ Fe3+ [periplasm]

491. iron (III) transport via ABC system, periplasmatic, EC 3.6.3.30
   ATP [cytosol] + Fe3+ [periplasm] + H2O [cytosol] → ADP [cytosol] + Fe3+ [cytosol] + H+ [cytosol] + phosphate [cytosol]

492. iron III transport, periplasmatic
   Fe3+ [periplasm] → Fe3+ [cytosol]

493. Ferrichrome diffusion extracellular to periplasm
   Ferrichrome [extracellular space] ⇌ Ferrichrome [periplasm]

494. Ferrichrome transport via ABC module, periplasmatic, EC 3.6.3.34
   ATP [cytosol] + Ferrichrome [periplasm] + H2O [cytosol] → ADP [cytosol] + Ferrichrome [cytosol] + H+ [cytosol] + phosphate [cytosol]

495. Folate secretion, periplasmatic
   Folate [cytosol] → Folate [periplasm]

496. Folate diffusion extracellular to periplasm
   Folate [extracellular space] ⇌ Folate [periplasm]

497. Formate diffusion extracellular to periplasm
   Formate [extracellular space] ⇌ Formate [periplasm]

498. formate transport in via proton symport, periplasmatic
   Formate [periplasm] + H+ [periplasm] ⇌ Formate [cytosol] + H+ [cytosol]

499. D-Fructuronate diffusion extracellular to periplasm
   D-Fructuronate [extracellular space] ⇌ D-Fructuronate [periplasm]

500. D-fructuronate transport via proton symport, reversible, periplasmatic
   D-Fructuronate [periplasm] + H+ [periplasm] ⇌ D-Fructuronate [cytosol] + H+ [cytosol]

501. D-Fructose diffusion extracellular to periplasm
   D-Fructose [extracellular space] ⇌ D-Fructose [periplasm]

502. D-fructose transport via PEP:Pyr PTS, periplasmatic
   D-Fructose [periplasm] + Phosphoenolpyruvate [cytosol] → D-Fructose 1-phosphate [cytosol] + Pyruvate [cytosol]

503. L-Fucose 1-phosphate diffusion extracellular to periplasm
   L-Fucose 1-phosphate [extracellular space] ⇌ L-Fucose 1-phosphate [periplasm]

504. Fucose 1-phosphate transport via phosphate antiport, periplasmatic
   L-Fucose 1-phosphate [periplasm] + 2 phosphate [cytosol] ⇌ L-Fucose 1-phosphate [cytosol] + 2 phosphate [periplasm]

505. Fumarate diffusion extracellular to periplasm
   Fumarate [extracellular space] ⇌ Fumarate [periplasm]

506. Fumarate transport via proton symport (2 H), periplasmatic
   Fumarate [periplasm] + 2 H+ [periplasm] → Fumarate [cytosol] + 2 H+ [cytosol]

507. Fumarate transport via diffusion, periplasmatic
   Fumarate [cytosol] ⇌ Fumarate [periplasm]

508. fumarate irreversible transport via symport, periplasmatic
   Fumarate [periplasm] + H+ [periplasm] → Fumarate [cytosol] + H+ [cytosol]

509. fluvstatin-glucuronide diffusion extracellular to periplasm
   fluvstatin-glucuronide [extracellular space] ⇌ fluvstatin-glucuronide [periplasm]

510. Glucuronate transport in via proton symport fluvstatin-glucuronide, periplasmatic
   fluvstatin-glucuronide [periplasm] + H+ [periplasm] → fluvstatin-glucuronide [cytosol] + H+ [cytosol]

511. des-isopropyl-dihydro-fluvastatin-tetranor-glucuronide diffusion extracellular to periplasm
   des-isopropyl-dihydro-fluvastatin-tetranor-glucuronide [extracellular space] ⇌ des-isopropyl-dihydro-fluvastatin-tetranor-glucuronide [periplasm]

512. Glucuronate transport in via proton symport des-isopropyl-dihydro-fluvastatin-tetranor-glucuronide, periplasmatic
   des-isopropyl-dihydro-fluvastatin-tetranor-glucuronide [periplasm] + H+ [periplasm] → des-isopropyl-dihydro-fluvastatin-tetranor-glucuronide [cytosol] + H+ [cytosol]

513. beta-glucuronidase reaction product export des-isopropyl-dihydro-fluvastatin-tetranor, periplasmatic
   des-isopropyl-dihydro-fluvastatin-tetranor [cytosol] → des-isopropyl-dihydro-fluvastatin-tetranor [periplasm]

514. des-isopropyl-dihydro-fluvastatin-tetranor diffusion extracellular to periplasm
   des-isopropyl-dihydro-fluvastatin-tetranor [extracellular space] ⇌ des-isopropyl-dihydro-fluvastatin-tetranor [periplasm]

515. beta-glucuronidase reaction product export fluvastatin, periplasmatic
   fluvastatin [cytosol] → fluvastatin [periplasm]

516. fluvastatin diffusion extracellular to periplasm
   fluvastatin [extracellular space] ⇌ fluvastatin [periplasm]

517. D-Glucose 6-phosphate diffusion extracellular to periplasm
   D-Glucose 6-phosphate [extracellular space] ⇌ D-Glucose 6-phosphate [periplasm]

518. Glucose-6-phosphate transport via phosphate antiport, periplasmatic
   D-Glucose 6-phosphate [periplasm] + 2 phosphate [cytosol] → D-Glucose 6-phosphate [cytosol] + 2 phosphate [periplasm]

519. D-Galactonate diffusion extracellular to periplasm
   D-Galactonate [extracellular space] ⇌ D-Galactonate [periplasm]

520. D-galactonate transport via proton symport, reversible, periplasmatic
   D-Galactonate [periplasm] + H+ [periplasm] ⇌ D-Galactonate [cytosol] + H+ [cytosol]

521. D-Galactarate diffusion extracellular to periplasm
   D-Galactarate [extracellular space] ⇌ D-Galactarate [periplasm]

522. galactarate transport in via proton symport, periplasmatic
   D-Galactarate [periplasm] + H+ [periplasm] ⇌ D-Galactarate [cytosol] + H+ [cytosol]

523. galactitol diffusion extracellular to periplasm
   galactitol [extracellular space] ⇌ galactitol [periplasm]

524. Galactitol transport via PEP:Pyr PTS, periplasmatic
   galactitol [periplasm] + Phosphoenolpyruvate [cytosol] → Galactitol 1-phosphate [cytosol] + Pyruvate [cytosol]

525. galacturonate transport in via proton symport, periplasmatic
   D-Galacturonate [cytosol] + H+ [cytosol] ⇌ D-Galacturonate [periplasm] + H+ [periplasm]

526. D-Galacturonate diffusion extracellular to periplasm
   D-Galacturonate [extracellular space] ⇌ D-Galacturonate [periplasm]

527. D-Galactose diffusion extracellular to periplasm
   D-Galactose [extracellular space] ⇌ D-Galactose [periplasm]

528. D-galactose transport via ABC system, periplasmatic, EC 3.6.3.17
   ATP [cytosol] + D-Galactose [periplasm] + H2O [cytosol] → ADP [cytosol] + D-Galactose [cytosol] + H+ [cytosol] + phosphate [cytosol]

529. Galactose Transport (Uniport), periplasmatic
   D-Galactose [periplasm] ⇌ D-Galactose [cytosol]

530. D-Galactose Transport via Proton Symport, periplasmatic
   D-Galactose [periplasm] + 2 H+ [periplasm] → D-Galactose [cytosol] + 2 H+ [cytosol]

531. D-Glucosamine diffusion extracellular to periplasm
   D-Glucosamine [extracellular space] ⇌ D-Glucosamine [periplasm]

532. D-glucosamine transport via PEP:Pyr PTS, periplasmatic
   D-Glucosamine [periplasm] + Phosphoenolpyruvate [cytosol] → D-Glucosamine 6-phosphate [cytosol] + Pyruvate [cytosol]

533. gamma-butyrobetaine transport, periplasmatic
   gamma-butyrobetaine [cytosol] → gamma-butyrobetaine [periplasm]

534. Glycocholate diffusion extracellular to periplasm
   glycocholate [extracellular space] ⇌ glycocholate [periplasm]

535. glucuronide-conjugate of 3-methoxy-acetaminophen diffusion extracellular to periplasm
   glucuronide-conjugate of 3-methoxy-acetaminophen [extracellular space] ⇌ glucuronide-conjugate of 3-methoxy-acetaminophen [periplasm]

536. Glucuronate transport in via proton symport glucuronide-conjugate of 3-methoxy-acetaminophen, periplasmatic
   glucuronide-conjugate of 3-methoxy-acetaminophen [periplasm] + H+ [periplasm] → glucuronide-conjugate of 3-methoxy-acetaminophen [cytosol] + H+ [cytosol]

537. D-gluconate diffusion extracellular to periplasm
   D-gluconate [extracellular space] ⇌ D-gluconate [periplasm]

538. D-gluconate transport via proton symport, reversible, periplasmatic
   D-gluconate [periplasm] + H+ [periplasm] ⇌ D-gluconate [cytosol] + H+ [cytosol]

539. D-glucarate(2-) diffusion extracellular to periplasm
   D-glucarate(2-) [extracellular space] ⇌ D-glucarate(2-) [periplasm]

540. glucarate transport in via proton symport, periplasmatic
   D-glucarate(2-) [periplasm] + H+ [periplasm] ⇌ D-glucarate(2-) [cytosol] + H+ [cytosol]

541. D-glucuronate diffusion extracellular to periplasm
   D-glucuronate [extracellular space] ⇌ D-glucuronate [periplasm]

542. glucuronate transport in via proton symport, periplasmatic
   D-glucuronate [periplasm] + H+ [periplasm] ⇌ D-glucuronate [cytosol] + H+ [cytosol]

543. D-glucose diffusion extracellular to periplasm
   D-glucose [extracellular space] ⇌ D-glucose [periplasm]

544. D-glucose transport via ABC system, periplasmatic, EC 3.6.3.17
   ATP [cytosol] + D-glucose [periplasm] + H2O [cytosol] → ADP [cytosol] + D-glucose [cytosol] + H+ [cytosol] + phosphate [cytosol]

545. D-glucose transport via PEP:Pyr PTS, periplasmatic
   D-glucose [periplasm] + Phosphoenolpyruvate [cytosol] → D-Glucose 6-phosphate [cytosol] + Pyruvate [cytosol]

546. D-glucose transport in via proton symport, periplasmatic
   D-glucose [periplasm] + H+ [periplasm] → D-glucose [cytosol] + H+ [cytosol]

547. L-glutamine diffusion extracellular to periplasm
   L-glutamine [extracellular space] ⇌ L-glutamine [periplasm]

548. L-glutamine transport via ABC system, periplasmatic, EC 3.6.3.21
   ATP [cytosol] + L-glutamine [periplasm] + H2O [cytosol] → ADP [cytosol] + L-glutamine [cytosol] + H+ [cytosol] + phosphate [cytosol]

549. L-glutamine reversible transport via proton symport, periplasmatic
   L-glutamine [periplasm] + H+ [periplasm] ⇌ L-glutamine [cytosol] + H+ [cytosol]

550. Galantamine Glucuronide diffusion extracellular to periplasm
   Galantamine Glucuronide [extracellular space] ⇌ Galantamine Glucuronide [periplasm]

551. Glucuronate transport in via proton symport Galantamine Glucuronide, periplasmatic
   Galantamine Glucuronide [periplasm] + H+ [periplasm] → Galantamine Glucuronide [cytosol] + H+ [cytosol]

552. beta-glucuronidase reaction product export Galantamine, periplasmatic
   Galantamine [cytosol] → Galantamine [periplasm]

553. Galantamine diffusion extracellular to periplasm
   Galantamine [extracellular space] ⇌ Galantamine [periplasm]

554. L-glutamate diffusion extracellular to periplasm
   L-glutamate [extracellular space] ⇌ L-glutamate [periplasm]

555. L-glutamate transport via ABC system, periplasmatic, EC 3.6.3.21
   ATP [cytosol] + L-glutamate [periplasm] + H2O [cytosol] → ADP [cytosol] + L-glutamate [cytosol] + H+ [cytosol] + phosphate [cytosol]

556. L-glutamate transport in via proton symport, periplasmatic
   L-glutamate [periplasm] + H+ [periplasm] → L-glutamate [cytosol] + H+ [cytosol]

557. Major Facilitator (Mfs) Tcdb:2.A.18.6.3, periplasmatic
   L-glutamate [periplasm] + Sodium [periplasm] → L-glutamate [cytosol] + Sodium [cytosol]

558. Glycyl-L-asparagine diffusion extracellular to periplasm
   Glycyl-L-asparagine [extracellular space] ⇌ Glycyl-L-asparagine [periplasm]

559. Glycyl-L-asparagine transport via ABC system, periplasmatic
   ATP [cytosol] + Glycyl-L-asparagine [periplasm] + H2O [cytosol] → ADP [cytosol] + Glycyl-L-asparagine [cytosol] + H+ [cytosol] + phosphate [cytosol]

560. Glycyl-L-aspartate diffusion extracellular to periplasm
   Glycyl-L-aspartate [extracellular space] ⇌ Glycyl-L-aspartate [periplasm]

561. Glycyl-L-aspartate transport via ABC system, periplasmatic
   ATP [cytosol] + Glycyl-L-aspartate [periplasm] + H2O [cytosol] → ADP [cytosol] + Glycyl-L-aspartate [cytosol] + H+ [cytosol] + phosphate [cytosol]

562. glycine betaine diffusion extracellular to periplasm
   glycine betaine [extracellular space] ⇌ glycine betaine [periplasm]

563. Glycine betaine transport via ABC system, periplasmatic
   ATP [cytosol] + glycine betaine [periplasm] + H2O [cytosol] → ADP [cytosol] + glycine betaine [cytosol] + H+ [cytosol] + phosphate [cytosol]

564. Glycine betaine transport via proton symport, reversible, periplasmatic
   glycine betaine [periplasm] + H+ [periplasm] ⇌ glycine betaine [cytosol] + H+ [cytosol]

565. Glycerol 3-phosphate diffusion extracellular to periplasm
   Glycerol 3-phosphate [extracellular space] ⇌ Glycerol 3-phosphate [periplasm]

566. sn-Glycerol 3-phosphate transport via ABC system, periplasmatic, EC 3.6.3.20
   ATP [cytosol] + Glycerol 3-phosphate [periplasm] + H2O [cytosol] → ADP [cytosol] + Glycerol 3-phosphate [cytosol] + H+ [cytosol] + phosphate [cytosol]

567. glycerol-3-phosphate transport in via proton symport irreversible, periplasmatic
   Glycerol 3-phosphate [periplasm] + H+ [periplasm] → Glycerol 3-phosphate [cytosol] + H+ [cytosol]

568. glycolate diffusion extracellular to periplasm
   glycolate [extracellular space] ⇌ glycolate [periplasm]

569. glycolate transport via proton symport, reversible, periplasmatic
   glycolate [periplasm] + H+ [periplasm] ⇌ glycolate [cytosol] + H+ [cytosol]

570. Gly-Cys diffusion extracellular to periplasm
   Gly-Cys [extracellular space] ⇌ Gly-Cys [periplasm]

571. Gly-Cys ABC transporter, periplasmatic
   ATP [cytosol] + Gly-Cys [periplasm] + H2O [cytosol] → ADP [cytosol] + Gly-Cys [cytosol] + H+ [cytosol] + phosphate [cytosol]

572. Glycerol diffusion extracellular to periplasm
   Glycerol [extracellular space] ⇌ Glycerol [periplasm]

573. Glycerol Transport via Channel, periplasmatic
   Glycerol [cytosol] ⇌ Glycerol [periplasm]

574. Glycyl-L-glutamine diffusion extracellular to periplasm
   Glycyl-L-glutamine [extracellular space] ⇌ Glycyl-L-glutamine [periplasm]

575. Glycyl-L-glutamine transport via ABC system, periplasmatic
   ATP [cytosol] + Glycyl-L-glutamine [periplasm] + H2O [cytosol] → ADP [cytosol] + Glycyl-L-glutamine [cytosol] + H+ [cytosol] + phosphate [cytosol]

576. Glycyl-L-glutamate diffusion extracellular to periplasm
   Glycyl-L-glutamate [extracellular space] ⇌ Glycyl-L-glutamate [periplasm]

577. Glycyl-L-glutamate transport via ABC system, periplasmatic
   ATP [cytosol] + Glycyl-L-glutamate [periplasm] + H2O [cytosol] → ADP [cytosol] + Glycyl-L-glutamate [cytosol] + H+ [cytosol] + phosphate [cytosol]

578. Glycylleucine diffusion extracellular to periplasm
   Glycylleucine [extracellular space] ⇌ Glycylleucine [periplasm]

579. Transport of Glycylleucine by the Apical Pept1 Amino Acid Transporters, periplasmatic
   Glycylleucine [periplasm] + H+ [periplasm] → Glycylleucine [cytosol] + H+ [cytosol]

580. Glycyl-L-methionine diffusion extracellular to periplasm
   Glycyl-L-methionine [extracellular space] ⇌ Glycyl-L-methionine [periplasm]

581. Glycyl-L-methionine transport via ABC system, periplasmatic
   ATP [cytosol] + Glycyl-L-methionine [periplasm] + H2O [cytosol] → ADP [cytosol] + Glycyl-L-methionine [cytosol] + H+ [cytosol] + phosphate [cytosol]

582. Glycylphenylalanine diffusion extracellular to periplasm
   Glycylphenylalanine [extracellular space] ⇌ Glycylphenylalanine [periplasm]

583. Glycyl-L-phenylalanine transport via ABC system, periplasmatic
   ATP [cytosol] + Glycylphenylalanine [periplasm] + H2O [cytosol] → ADP [cytosol] + Glycylphenylalanine [cytosol] + H+ [cytosol] + phosphate [cytosol]

584. Glycylproline diffusion extracellular to periplasm
   Glycylproline [extracellular space] ⇌ Glycylproline [periplasm]

585. Glycyl-L-proline transport via ABC system, periplasmatic
   ATP [cytosol] + Glycylproline [periplasm] + H2O [cytosol] → ADP [cytosol] + Glycylproline [cytosol] + H+ [cytosol] + phosphate [cytosol]

586. Glycyl-L-tyrosine diffusion extracellular to periplasm
   Glycyl-L-tyrosine [extracellular space] ⇌ Glycyl-L-tyrosine [periplasm]

587. Glycyl-L-tyrosine transport via ABC system, periplasmatic
   ATP [cytosol] + Glycyl-L-tyrosine [periplasm] + H2O [cytosol] → ADP [cytosol] + Glycyl-L-tyrosine [cytosol] + H+ [cytosol] + phosphate [cytosol]

588. Glycine diffusion extracellular to periplasm
   Glycine [extracellular space] ⇌ Glycine [periplasm]

589. Glycine Reversible Transport via Proton Symport, periplasmatic
   Glycine [periplasm] + H+ [periplasm] ⇌ Glycine [cytosol] + H+ [cytosol]

590. Gemfibrozil 1-O-Beta-Glucuronide diffusion extracellular to periplasm
   Gemfibrozil 1-O-Beta-Glucuronide [extracellular space] ⇌ Gemfibrozil 1-O-Beta-Glucuronide [periplasm]

591. Glucuronate transport in via proton symport Gemfibrozil 1-O-Beta-Glucuronide, periplasmatic
   Gemfibrozil 1-O-Beta-Glucuronide [periplasm] + H+ [periplasm] → Gemfibrozil 1-O-Beta-Glucuronide [cytosol] + H+ [cytosol]

592. M3 Glucuronide diffusion extracellular to periplasm
   M3 Glucuronide [extracellular space] ⇌ M3 Glucuronide [periplasm]

593. Glucuronate transport in via proton symport M3 Glucuronide, periplasmatic
   M3 Glucuronide [periplasm] + H+ [periplasm] → M3 Glucuronide [cytosol] + H+ [cytosol]

594. beta-glucuronidase reaction product export Gemfibrozil M3 (Benzoic Acid Metabolite), periplasmatic
   Gemfibrozil M3 (Benzoic Acid Metabolite) [cytosol] → Gemfibrozil M3 (Benzoic Acid Metabolite) [periplasm]

595. Gemfibrozil M3 (Benzoic Acid Metabolite) diffusion extracellular to periplasm
   Gemfibrozil M3 (Benzoic Acid Metabolite) [extracellular space] ⇌ Gemfibrozil M3 (Benzoic Acid Metabolite) [periplasm]

596. M2 Glucuronide diffusion extracellular to periplasm
   M2 Glucuronide [extracellular space] ⇌ M2 Glucuronide [periplasm]

597. Glucuronate transport in via proton symport M2 Glucuronide, periplasmatic
   M2 Glucuronide [periplasm] + H+ [periplasm] → M2 Glucuronide [cytosol] + H+ [cytosol]

598. beta-glucuronidase reaction product export Gemfibrozil M2 (Benzyl Alcohol Metabolite), periplasmatic
   Gemfibrozil M2 (Benzyl Alcohol Metabolite) [cytosol] → Gemfibrozil M2 (Benzyl Alcohol Metabolite) [periplasm]

599. Gemfibrozil M2 (Benzyl Alcohol Metabolite) diffusion extracellular to periplasm
   Gemfibrozil M2 (Benzyl Alcohol Metabolite) [extracellular space] ⇌ Gemfibrozil M2 (Benzyl Alcohol Metabolite) [periplasm]

600. M1 Glucuronide diffusion extracellular to periplasm
   M1 Glucuronide [extracellular space] ⇌ M1 Glucuronide [periplasm]

601. Glucuronate transport in via proton symport M1 Glucuronide, periplasmatic
   M1 Glucuronide [periplasm] + H+ [periplasm] → M1 Glucuronide [cytosol] + H+ [cytosol]

602. beta-glucuronidase reaction product export Gemfibrozil M1 (4-Ring Hydroxylated Metabolite), periplasmatic
   Gemfibrozil M1 (4-Ring Hydroxylated Metabolite) [cytosol] → Gemfibrozil M1 (4-Ring Hydroxylated Metabolite) [periplasm]

603. Gemfibrozil M1 (4-Ring Hydroxylated Metabolite) diffusion extracellular to periplasm
   Gemfibrozil M1 (4-Ring Hydroxylated Metabolite) [extracellular space] ⇌ Gemfibrozil M1 (4-Ring Hydroxylated Metabolite) [periplasm]

604. beta-glucuronidase reaction product export Gemfibrozil, periplasmatic
   Gemfibrozil [cytosol] → Gemfibrozil [periplasm]

605. Gemfibrozil diffusion extracellular to periplasm
   Gemfibrozil [extracellular space] ⇌ Gemfibrozil [periplasm]

606. Guanosine diffusion extracellular to periplasm
   Guanosine [extracellular space] ⇌ Guanosine [periplasm]

607. Guanosine Transport in via Proton Symport Reversible, periplasmatic
   Guanosine [periplasm] + H+ [periplasm] ⇌ Guanosine [cytosol] + H+ [cytosol]

608. glucuronide-thiomethyl-acetaminophen conjugate diffusion extracellular to periplasm
   glucuronide-thiomethyl-acetaminophen conjugate [extracellular space] ⇌ glucuronide-thiomethyl-acetaminophen conjugate [periplasm]

609. Glucuronate transport in via proton symport glucuronide-thiomethyl-acetaminophen conjugate, periplasmatic
   glucuronide-thiomethyl-acetaminophen conjugate [periplasm] + H+ [periplasm] → glucuronide-thiomethyl-acetaminophen conjugate [cytosol] + H+ [cytosol]

610. Water diffusion extracellular to periplasm
   H2O [extracellular space] ⇌ H2O [periplasm]

611. H2O Transport via Diffusion, periplasmatic
   H2O [periplasm] ⇌ H2O [cytosol]

612. hydrogen transport, periplasmatic
   Hydrogen [cytosol] ⇌ Hydrogen [periplasm]

613. Hydrogen diffusion extracellular to periplasm
   Hydrogen [extracellular space] ⇌ Hydrogen [periplasm]

614. Hexadecanoate (n-C16:0) diffusion extracellular to periplasm
   Hexadecanoate (n-C16:0) [extracellular space] ⇌ Hexadecanoate (n-C16:0) [periplasm]

615. Hexadecanoate transport via proton symport, periplasmatic
   H+ [periplasm] + Hexadecanoate (n-C16:0) [periplasm] → H+ [cytosol] + Hexadecanoate (n-C16:0) [cytosol]

616. hexanesulfonate diffusion extracellular to periplasm
   hexanesulfonate [extracellular space] ⇌ hexanesulfonate [periplasm]

617. hexanesulfonate transport via ABC system, periplasmatic
   ATP [cytosol] + H2O [cytosol] + hexanesulfonate [periplasm] → ADP [cytosol] + H+ [cytosol] + hexanesulfonate [cytosol] + phosphate [cytosol]

618. Mercury (Hg+2) ABC transporter, periplasmatic
   ATP [cytosol] + H2O [cytosol] + Hg2+ [cytosol] → ADP [cytosol] + H+ [cytosol] + Hg2+ [periplasm] + phosphate [cytosol]

619. Hg2+ diffusion extracellular to periplasm
   Hg2+ [extracellular space] ⇌ Hg2+ [periplasm]

620. L-histidine diffusion extracellular to periplasm
   L-histidine [extracellular space] ⇌ L-histidine [periplasm]

621. Transport of L-Histidine by Y+ Transporter, periplasmatic
   L-histidine [cytosol] ⇌ L-histidine [periplasm]

622. L-histidine transport via ABC system, periplasmatic, EC 3.6.3.21
   ATP [cytosol] + H2O [cytosol] + L-histidine [periplasm] → ADP [cytosol] + H+ [cytosol] + L-histidine [cytosol] + phosphate [cytosol]

623. L histidine transport in via proton symport, periplasmatic
   H+ [periplasm] + L-histidine [periplasm] → H+ [cytosol] + L-histidine [cytosol]

624. Hesperetin 3,7-Diglucuronide diffusion extracellular to periplasm
   Hesperetin 3,7-Diglucuronide [extracellular space] ⇌ Hesperetin 3,7-Diglucuronide [periplasm]

625. Glucuronate transport in via proton symport Hesperetin 3 7-Diglucuronide, periplasmatic
   H+ [periplasm] + Hesperetin 3,7-Diglucuronide [periplasm] → H+ [cytosol] + Hesperetin 3,7-Diglucuronide [cytosol]

626. Hesperetin 3-O-Glucuronide 7-Sulfate diffusion extracellular to periplasm
   Hesperetin 3-O-Glucuronide 7-Sulfate [extracellular space] ⇌ Hesperetin 3-O-Glucuronide 7-Sulfate [periplasm]

627. Glucuronate transport in via proton symport Hesperetin 3-O-Glucuronide 7-Sulfate, periplasmatic
   H+ [periplasm] + Hesperetin 3-O-Glucuronide 7-Sulfate [periplasm] → H+ [cytosol] + Hesperetin 3-O-Glucuronide 7-Sulfate [cytosol]

628. Hesperetin 3-O-Glucuronide (Aglycone Of Hesperidin) diffusion extracellular to periplasm
   Hesperetin 3-O-Glucuronide (Aglycone Of Hesperidin) [extracellular space] ⇌ Hesperetin 3-O-Glucuronide (Aglycone Of Hesperidin) [periplasm]

629. Glucuronate transport in via proton symport Hesperetin 3-O-Glucuronide (Aglycone Of Hesperidin), periplasmatic
   H+ [periplasm] + Hesperetin 3-O-Glucuronide (Aglycone Of Hesperidin) [periplasm] → H+ [cytosol] + Hesperetin 3-O-Glucuronide (Aglycone Of Hesperidin) [cytosol]

630. beta-glucuronidase reaction product export Hesperetin 3-O-Glucuronide (Aglycone Of Hesperidin), periplasmatic
   Hesperetin 3-O-Glucuronide (Aglycone Of Hesperidin) [cytosol] → Hesperetin 3-O-Glucuronide (Aglycone Of Hesperidin) [periplasm]

631. beta-glucuronidase reaction product export Hesperetin 3-O-Sulfate, periplasmatic
   Hesperetin 3-O-Sulfate [cytosol] → Hesperetin 3-O-Sulfate [periplasm]

632. Hesperetin 3-O-Sulfate diffusion extracellular to periplasm
   Hesperetin 3-O-Sulfate [extracellular space] ⇌ Hesperetin 3-O-Sulfate [periplasm]

633. Hesperetin 7-O-Glucuronide 3-Sulfate diffusion extracellular to periplasm
   Hesperetin 7-O-Glucuronide 3-Sulfate [extracellular space] ⇌ Hesperetin 7-O-Glucuronide 3-Sulfate [periplasm]

634. Glucuronate transport in via proton symport Hesperetin 7-O-Glucuronide 3-Sulfate, periplasmatic
   H+ [periplasm] + Hesperetin 7-O-Glucuronide 3-Sulfate [periplasm] → H+ [cytosol] + Hesperetin 7-O-Glucuronide 3-Sulfate [cytosol]

635. Hesperetin 7-O-Glucuronide (Aglycone Of Hesperidin) diffusion extracellular to periplasm
   Hesperetin 7-O-Glucuronide (Aglycone Of Hesperidin) [extracellular space] ⇌ Hesperetin 7-O-Glucuronide (Aglycone Of Hesperidin) [periplasm]

636. Glucuronate transport in via proton symport Hesperetin 7-O-Glucuronide (Aglycone Of Hesperidin), periplasmatic
   H+ [periplasm] + Hesperetin 7-O-Glucuronide (Aglycone Of Hesperidin) [periplasm] → H+ [cytosol] + Hesperetin 7-O-Glucuronide (Aglycone Of Hesperidin) [cytosol]

637. beta-glucuronidase reaction product export Hesperetin 7-O-Glucuronide (Aglycone Of Hesperidin), periplasmatic
   Hesperetin 7-O-Glucuronide (Aglycone Of Hesperidin) [cytosol] → Hesperetin 7-O-Glucuronide (Aglycone Of Hesperidin) [periplasm]

638. beta-glucuronidase reaction product export Hesperetin 7-O-Sulfate, periplasmatic
   Hesperetin 7-O-Sulfate [cytosol] → Hesperetin 7-O-Sulfate [periplasm]

639. Hesperetin 7-O-Sulfate diffusion extracellular to periplasm
   Hesperetin 7-O-Sulfate [extracellular space] ⇌ Hesperetin 7-O-Sulfate [periplasm]

640. beta-glucuronidase reaction product export Hesperetin, periplasmatic
   Hesperetin [cytosol] → Hesperetin [periplasm]

641. Hesperetin diffusion extracellular to periplasm
   Hesperetin [extracellular space] ⇌ Hesperetin [periplasm]

642. Hypoxanthine diffusion extracellular to periplasm
   Hypoxanthine [extracellular space] ⇌ Hypoxanthine [periplasm]

643. Hypoxanthine transport irreversible, periplasmatic
   Hypoxanthine [periplasm] → Hypoxanthine [cytosol]

644. proton diffusion extracellular to periplasm
   H+ [extracellular space] ⇌ H+ [periplasm]

645. ibuprofen acyl glucuronide diffusion extracellular to periplasm
   ibuprofen acyl glucuronide [extracellular space] ⇌ ibuprofen acyl glucuronide [periplasm]

646. Glucuronate transport in via proton symport ibuprofen acyl glucuronide, periplasmatic
   H+ [periplasm] + ibuprofen acyl glucuronide [periplasm] → H+ [cytosol] + ibuprofen acyl glucuronide [cytosol]

647. beta-glucuronidase reaction product export ibuprofen-S, periplasmatic
   ibuprofen-S [cytosol] → ibuprofen-S [periplasm]

648. ibuprofen-S diffusion extracellular to periplasm
   ibuprofen-S [extracellular space] ⇌ ibuprofen-S [periplasm]

649. L-Idonate diffusion extracellular to periplasm
   L-Idonate [extracellular space] ⇌ L-Idonate [periplasm]

650. L-idonate transport via proton symport, reversible, periplasmatic, EC 3.6.3
   H+ [periplasm] + L-Idonate [periplasm] ⇌ H+ [cytosol] + L-Idonate [cytosol]

651. L-isoleucine diffusion extracellular to periplasm
   L-isoleucine [extracellular space] ⇌ L-isoleucine [periplasm]

652. L-isoleucine transport via ABC system, periplasmatic
   ATP [cytosol] + H2O [cytosol] + L-isoleucine [periplasm] → ADP [cytosol] + H+ [cytosol] + L-isoleucine [cytosol] + phosphate [cytosol]

653. L-isoleucine reversible transport via proton symport, periplasmatic
   H+ [periplasm] + L-isoleucine [periplasm] ⇌ H+ [cytosol] + L-isoleucine [cytosol]

654. Indomethacin Glucuronide diffusion extracellular to periplasm
   Indomethacin Glucuronide [extracellular space] ⇌ Indomethacin Glucuronide [periplasm]

655. Glucuronate transport in via proton symport Indomethacin Glucuronide, periplasmatic
   H+ [periplasm] + Indomethacin Glucuronide [periplasm] → H+ [cytosol] + Indomethacin Glucuronide [cytosol]

656. beta-glucuronidase reaction product export Indomethacin, periplasmatic
   Indomethacin [cytosol] → Indomethacin [periplasm]

657. Indomethacin diffusion extracellular to periplasm
   Indomethacin [extracellular space] ⇌ Indomethacin [periplasm]

658. indole-3-acetate diffusion extracellular to periplasm
   indole-3-acetate [extracellular space] ⇌ indole-3-acetate [periplasm]

659. Indole-3-acetate transport in via proton symport reversible, periplasmatic
   H+ [periplasm] + indole-3-acetate [periplasm] ⇌ H+ [cytosol] + indole-3-acetate [cytosol]

660. Indole diffusion extracellular to periplasm
   Indole [extracellular space] ⇌ Indole [periplasm]

661. Indole transport via proton symport, reversible, periplasmatic
   H+ [periplasm] + Indole [periplasm] ⇌ H+ [cytosol] + Indole [cytosol]

662. Inosine diffusion extracellular to periplasm
   Inosine [extracellular space] ⇌ Inosine [periplasm]

663. Inosine Transport in via Proton Symport, Reversible, periplasmatic
   H+ [periplasm] + Inosine [periplasm] ⇌ H+ [cytosol] + Inosine [cytosol]

664. Indanyl Glucuronide M1 diffusion extracellular to periplasm
   Indanyl Glucuronide M1 [extracellular space] ⇌ Indanyl Glucuronide M1 [periplasm]

665. Glucuronate transport in via proton symport Indanyl Glucuronide M1, periplasmatic
   H+ [periplasm] + Indanyl Glucuronide M1 [periplasm] → H+ [cytosol] + Indanyl Glucuronide M1 [cytosol]

666. beta-glucuronidase reaction product export Indinavir, periplasmatic
   Indinavir [cytosol] → Indinavir [periplasm]

667. Indinavir diffusion extracellular to periplasm
   Indinavir [extracellular space] ⇌ Indinavir [periplasm]

668. Isethionic acid diffusion extracellular to periplasm
   Isethionic acid [extracellular space] ⇌ Isethionic acid [periplasm]

669. isethionate transport via ABC system, periplasmatic
   ATP [cytosol] + H2O [cytosol] + Isethionic acid [periplasm] → ADP [cytosol] + H+ [cytosol] + Isethionic acid [cytosol] + phosphate [cytosol]

670. Isoniazid diffusion extracellular to periplasm
   Isoniazid [extracellular space] ⇌ Isoniazid [periplasm]

671. Isoniazid permease, periplasmatic
   Isoniazid [periplasm] ⇌ Isoniazid [cytosol]

672. Isosorbide 5-Mononitrate 2-Beta-D-Glucuronide diffusion extracellular to periplasm
   Isosorbide 5-Mononitrate 2-Beta-D-Glucuronide [extracellular space] ⇌ Isosorbide 5-Mononitrate 2-Beta-D-Glucuronide [periplasm]

673. Glucuronate transport in via proton symport Isosorbide 5-Mononitrate 2-Beta-D-Glucuronide, periplasmatic
   H+ [periplasm] + Isosorbide 5-Mononitrate 2-Beta-D-Glucuronide [periplasm] → H+ [cytosol] + Isosorbide 5-Mononitrate 2-Beta-D-Glucuronide [cytosol]

674. beta-glucuronidase reaction product export Isosorbide 5-Mononitrate, periplasmatic
   Isosorbide 5-Mononitrate [cytosol] → Isosorbide 5-Mononitrate [periplasm]

675. Isosorbide 5-Mononitrate  diffusion extracellular to periplasm
   Isosorbide 5-Mononitrate [extracellular space] ⇌ Isosorbide 5-Mononitrate [periplasm]

676. Ketoprofen Glucuronide diffusion extracellular to periplasm
   Ketoprofen Glucuronide [extracellular space] ⇌ Ketoprofen Glucuronide [periplasm]

677. Glucuronate transport in via proton symport Ketoprofen Glucuronide, periplasmatic
   H+ [periplasm] + Ketoprofen Glucuronide [periplasm] → H+ [cytosol] + Ketoprofen Glucuronide [cytosol]

678. beta-glucuronidase reaction product export Ketoprofen (2-(3-Benzoylphenyl)Propionic Acid), periplasmatic
   Ketoprofen (2-(3-Benzoylphenyl)Propionic Acid) [cytosol] → Ketoprofen (2-(3-Benzoylphenyl)Propionic Acid) [periplasm]

Subsystem: Transport, periplasmatic